beta-Alanine metabolism - Prochlorococcus marinus subsp. marinus CCMP1375
KEGG pathway pma00410
Organism: Prochlorococcus marinus subsp. marinus CCMP1375 (Prokaryotes > Bacteria > Cyanobacteriota > Prochlorococcus)
Genes are placed on KEGG's reference pathway by orthology. The organism may not use every step.
Class: Metabolism > Metabolism of other amino acids

[Reactions]
- beta-Alanine => Pantothenate. ATP + (R)-Pantoate + beta-Alanine <=> AMP + Diphosphate + Pantothenate (R02473, EC 6.3.2.1). Catalysed by pantoate ligase / CMP/dCMP kinase: cmk (Pro_1746).
- 3-Aminopropanal => beta-Alanine. 3-Aminopropanal + NAD+ + H2O <=> beta-Alanine + NADH + H+ (R00904, EC 1.2.1.3). Catalysed by aldehyde dehydrogenase (NAD+): Pro_0374.
- 4-Aminobutyraldehyde => 4-Aminobutanoate. 4-Aminobutyraldehyde + NAD+ + H2O <=> 4-Aminobutanoate + NADH + H+ (R02549, EC 1.2.1.3). Catalysed by aldehyde dehydrogenase (NAD+): Pro_0374.
